metaCycRxns (SysBioChalmers/RAVEN): lactucaxanthin biosynthesis
Organism: an organism or community that the file does not name
3 reactions.

1. rxn07631 (RXN-8028), EC 5.5.1.18
   delta-Carotene => epsilon-Carotene
   Evidence: PMID 11226339, 12712234

2. epsilon-carotene hydroxylase (RXN-8030)
   epsilon-Carotene + A(H2) + O2 => an oxidized electron carrier + 3-hydroxy-epsilon,epsilon-carotene + H2O

3. epsilon,epsilon-carotene-3-diol hydroxylase (RXN-8029)
   3-hydroxy-epsilon,epsilon-carotene + A(H2) + O2 => an oxidized electron carrier + Lactucaxanthin + H2O